Caprolactam degradation in Aspergillus
Subsystem of OtherAsp_10_50_loc (panAsp-GEM), a genome-scale metabolic model of Aspergillus. It holds 7 reactions and 6 genes.

1. Cyclohexanone,NADPH:oxygen oxidoreductase (6-hydroxylating 1,2-lactonizing), EC 1.14.13.22
   NADPH + Oxygen + H+ + Cyclohexanone <-> H2O + NADP+ + epsilon-Caprolactone  (cytoplasm)
   Genes: cluster_7735
   Note: Included by getKEGGModelForOrganism (using HMMs)

2. Cyclohexanone,NADPH:oxygen oxidoreductase (6-hydroxylating 1,2-lactonizing), EC 1.14.13.22
   NADPH + Oxygen + H+ + Cyclohexanone <-> H2O + NADP+ + epsilon-Caprolactone  (cytoplasm)
   Genes: cluster_7296
   Note: Included by getKEGGModelForOrganism (using HMMs)

3. Cyclohexanone,NADPH:oxygen oxidoreductase (6-hydroxylating 1,2-lactonizing), EC 1.14.13.22
   NADPH + Oxygen + H+ + Cyclohexanone <-> H2O + NADP+ + epsilon-Caprolactone  (cytoplasm)
   Genes: cluster_9336
   Note: Included by getKEGGModelForOrganism (using HMMs)

4. Cyclohexanone,NADPH:oxygen oxidoreductase (6-hydroxylating 1,2-lactonizing), EC 1.14.13.22
   NADPH + Oxygen + H+ + Cyclohexanone <-> H2O + NADP+ + epsilon-Caprolactone  (cytoplasm)
   Genes: cluster_5390
   Note: Included by getKEGGModelForOrganism (using HMMs)

5. Cyclohexanone,NADPH:oxygen oxidoreductase (6-hydroxylating 1,2-lactonizing), EC 1.14.13.22
   NADPH + Oxygen + H+ + Cyclohexanone <-> H2O + NADP+ + epsilon-Caprolactone  (cytoplasm)
   Genes: cluster_5609
   Note: Included by getKEGGModelForOrganism (using HMMs)

6. 6-Hydroxyhexanoate:NADP+ oxidoreductase, EC 1.1.1.2
   NADP+ + 6-Hydroxyhexanoic acid <-> NADPH + H+ + Adipate semialdehyde  (cytoplasm)
   Genes: cluster_7047
   Note: Included by getKEGGModelForOrganism (using HMMs)

7. rxn12004
   6-Hydroxyhexan-6-olide -> Adipate semialdehyde  (cytoplasm)
   Note: Included by getKEGGModelForOrganism (using HMMs). Spontaneous reaction

Genes: cluster_7735, cluster_7047, cluster_7296, cluster_9336, cluster_5390, cluster_5609